Aminosugar metabolism in Blautia nov ERR1022306
Subsystem of AGORA2 Blautia nov ERR1022306, a genome-scale metabolic model of Blautia nov ERR1022306, version 2.01. It holds 11 reactions and 14 genes.

- N-acetyl-D-glucosamine <-> N-acetyl-D-mannosamine in the cytosol. N-Acetylglucosamine 2-Epimerase (EC 5.1.3.8), encoded by ERR1022306.contigs.RAST.CDS.1060.
- N-acetyl-D-mannosamine + ATP -> N-acetyl-D-mannosamine 6-phosphate(2-) + ADP + H+ in the cytosol. N-Acetyl-D-Mannosamine Kinase (EC 2.7.1.60), encoded by ERR1022306.contigs.RAST.CDS.991.
- N-acetyl-D-glucosamine 6-phosphate(2-) + H2O -> Acetate + D-Glucosamine 6-phosphate in the cytosol. N-Acetylglucosamine-6-Phosphate Deacetylase (EC 3.5.1.25), encoded by ERR1022306.contigs.RAST.CDS.1494.
- D-Glucosamine 6-phosphate + H2O -> D-Fructose 6-phosphate + Ammonium in the cytosol. Glucosamine-6-Phosphate Deaminase (EC 3.5.99.6), encoded by ERR1022306.contigs.RAST.CDS.1495.
- D-Fructose 6-phosphate + L-glutamine -> D-Glucosamine 6-phosphate + L-glutamate in the cytosol. Glutamine-Fructose-6-Phosphate Transaminase (EC 2.6.1.16), encoded by ERR1022306.contigs.RAST.CDS.49 or ERR1022306.contigs.RAST.CDS.175.
- N-Acetyl-D-glucosamine 1-phosphate + H+ + UTP -> Diphosphate + UDP-N-acetyl-alpha-D-glucosamine(2-) in the cytosol. UDP-N-Acetylglucosamine Diphosphorylase (EC 2.7.7.23), encoded by ERR1022306.contigs.RAST.CDS.199 and unknown gene.
- UDP-N-acetyl-alpha-D-glucosamine(2-) <-> UDP-N-acetyl-D-mannosamine in the cytosol. UDP-N-acetylglucosamine 2-epimerase (EC 5.1.3.14), no gene assigned.
- UDP-N-acetyl-D-mannosamine + Undecaprenyl diphospho N-acetyl-glucosamine <-> N-Acetyl-beta-D-mannosaminyl-1,4-N-acetyl-D- glucosaminyldiphosphoundecaprenol + H+ + UDP in the cytosol. beta-1,4-N-acetylmannosaminyltransferase (EC 2.4.1.187), encoded by ERR1022306.contigs.RAST.CDS.863.
- UDP-N-acetyl-alpha-D-glucosamine(2-) <-> UDP-N-acetyl-D-galactosamine(2-) in the cytosol. UDP-N-Acetylglucosamine 4-Epimerase (EC 5.1.3.7), encoded by ERR1022306.contigs.RAST.CDS.1889 or ERR1022306.contigs.RAST.CDS.2174 or ERR1022306.contigs.RAST.CDS.2479.
- Phosphoenolpyruvate + UDP-N-acetyl-alpha-D-glucosamine(2-) <-> phosphate + UDP-N-acetyl-3-O-(1-carboxyvinyl)-D-glucosamine in the cytosol. UDP-N-acetylglucosamine 1-carboxyvinyltransferase (EC 2.5.1.7), encoded by ERR1022306.contigs.RAST.CDS.1462 or ERR1022306.contigs.RAST.CDS.3040.
- UDP-D-galactose(2-) -> UDP-D-galacto-1,4-furanose in the cytosol. UDPgalactopyranose mutase (EC 5.4.99.9), encoded by ERR1022306.contigs.RAST.CDS.2175.

Genes: ERR1022306.contigs.RAST.CDS.1060, ERR1022306.contigs.RAST.CDS.1494, ERR1022306.contigs.RAST.CDS.991, ERR1022306.contigs.RAST.CDS.1495, ERR1022306.contigs.RAST.CDS.49, ERR1022306.contigs.RAST.CDS.175, ERR1022306.contigs.RAST.CDS.863, ERR1022306.contigs.RAST.CDS.1889, ERR1022306.contigs.RAST.CDS.2174, ERR1022306.contigs.RAST.CDS.2479, ERR1022306.contigs.RAST.CDS.1462, ERR1022306.contigs.RAST.CDS.3040, ERR1022306.contigs.RAST.CDS.199, ERR1022306.contigs.RAST.CDS.2175